Model Exported from COBRA Toolbox (emilpaulitz/PCM): Lightreactions (part 7 of 21)
Organism: an organism or community that the file does not name
796 reactions and 101 genes.

379. ATPase (ATPase_h_EXP_97), EC 3.6.3.14
   Adenosine 5-diphosphate [chloroplast] + Orthophosphate [chloroplast] + 4 H+, proton [thylakoidLumen] + 0.0328775 prot_G01550 [chloroplast] + 0.032 prot_G01648 [chloroplast] + 0.0162728 prot_G01650 [chloroplast] + 0.00481268 prot_G01653 [chloroplast] + 0.0149979 prot_P56759 [chloroplast] + 0.00568091 prot_P56760 [chloroplast] → H2O, water [chloroplast] + Adenosine 5-triphosphate [chloroplast] + 3 H+, proton [chloroplast]
   Genes: ATws_4_CG10130 and ATws_4_CG10190 and ATws_4_CG10470 and ATws_4_CG10650 and AtCg00130 and AtCg00140

380. ATPase (reversible) (ATPase_h_REV_EXP_97), EC 3.6.3.14
   H2O, water [chloroplast] + Adenosine 5-triphosphate [chloroplast] + 3 H+, proton [chloroplast] + 0.0328775 prot_G01550 [chloroplast] + 0.032 prot_G01648 [chloroplast] + 0.0162728 prot_G01650 [chloroplast] + 0.00481268 prot_G01653 [chloroplast] + 0.0149979 prot_P56759 [chloroplast] + 0.00568091 prot_P56760 [chloroplast] → Adenosine 5-diphosphate [chloroplast] + Orthophosphate [chloroplast] + 4 H+, proton [thylakoidLumen]
   Genes: ATws_4_CG10130 and ATws_4_CG10190 and ATws_4_CG10470 and ATws_4_CG10650 and AtCg00130 and AtCg00140

381. ATPase (ATPase_h_EXP_98), EC 3.6.3.14
   Adenosine 5-diphosphate [chloroplast] + Orthophosphate [chloroplast] + 4 H+, proton [thylakoidLumen] + 0.0328775 prot_G01550 [chloroplast] + 0.032 prot_G01613 [chloroplast] + 0.0162728 prot_G01650 [chloroplast] + 0.00481268 prot_G01673 [chloroplast] + 0.0149979 prot_P56759 [chloroplast] + 0.00568091 prot_P56760 [chloroplast] → H2O, water [chloroplast] + Adenosine 5-triphosphate [chloroplast] + 3 H+, proton [chloroplast]
   Genes: ATws_4_CG10130 and ATws_4_CG10190 and ATws_4_CG10460 and ATws_4_CG10660 and AtCg00130 and AtCg00140

382. ATPase (reversible) (ATPase_h_REV_EXP_98), EC 3.6.3.14
   H2O, water [chloroplast] + Adenosine 5-triphosphate [chloroplast] + 3 H+, proton [chloroplast] + 0.0328775 prot_G01550 [chloroplast] + 0.032 prot_G01613 [chloroplast] + 0.0162728 prot_G01650 [chloroplast] + 0.00481268 prot_G01673 [chloroplast] + 0.0149979 prot_P56759 [chloroplast] + 0.00568091 prot_P56760 [chloroplast] → Adenosine 5-diphosphate [chloroplast] + Orthophosphate [chloroplast] + 4 H+, proton [thylakoidLumen]
   Genes: ATws_4_CG10130 and ATws_4_CG10190 and ATws_4_CG10460 and ATws_4_CG10660 and AtCg00130 and AtCg00140

383. ATPase (ATPase_h_EXP_99), EC 3.6.3.14
   Adenosine 5-diphosphate [chloroplast] + Orthophosphate [chloroplast] + 4 H+, proton [thylakoidLumen] + 0.0328775 prot_G01552 [chloroplast] + 0.0162728 prot_G01583 [chloroplast] + 0.032 prot_G01648 [chloroplast] + 0.00481268 prot_G01653 [chloroplast] + 0.0149979 prot_P56759 [chloroplast] + 0.00568091 prot_P56760 [chloroplast] → H2O, water [chloroplast] + Adenosine 5-triphosphate [chloroplast] + 3 H+, proton [chloroplast]
   Genes: ATws_4_CG10120 and ATws_4_CG10200 and ATws_4_CG10470 and ATws_4_CG10650 and AtCg00130 and AtCg00140

384. ATPase (reversible) (ATPase_h_REV_EXP_99), EC 3.6.3.14
   H2O, water [chloroplast] + Adenosine 5-triphosphate [chloroplast] + 3 H+, proton [chloroplast] + 0.0328775 prot_G01552 [chloroplast] + 0.0162728 prot_G01583 [chloroplast] + 0.032 prot_G01648 [chloroplast] + 0.00481268 prot_G01653 [chloroplast] + 0.0149979 prot_P56759 [chloroplast] + 0.00568091 prot_P56760 [chloroplast] → Adenosine 5-diphosphate [chloroplast] + Orthophosphate [chloroplast] + 4 H+, proton [thylakoidLumen]
   Genes: ATws_4_CG10120 and ATws_4_CG10200 and ATws_4_CG10470 and ATws_4_CG10650 and AtCg00130 and AtCg00140

385. ATP phosphohydrolase (NGAM_h), EC 3.6.1.5, 3.6.1.8, 3.6.1.15, 3.6.1.-, 7.1.2.2
   H2O, water + Adenosine 5-triphosphate + 0.331164 prot_G00165 + 0.324645 prot_G01451 → Adenosine 5-diphosphate + Orthophosphate + H+, proton  (chloroplast)
   Genes: ATws_4_1G28640 and ATws_4_5G64620

386. ferredoxin---quinone oxidoreductase (H+-translocating); NDH-1L complex; 7.1.1.10 (NDH_h_EXP_1), EC 7.1.1.-
   6 H+, proton [chloroplast] + 2 Reduced ferredoxin [chloroplast] + Plastoquinone-9 [chloroplast] + 0.0342423 prot_G01564 [chloroplast] → 4 H+, proton [thylakoidLumen] + 2 Oxidized ferredoxin [chloroplast] + Plastoquinol-9 [chloroplast]
   Genes: ATws_4_CG10330
   Note: 10.7554/eLife.49305

387. photosystem I (PSI_h_EXP_1), EC 1.97.1.12
   Oxidized ferredoxin + Photon + Reduced plastocyanin + 0.00905254 prot_G00189 + 0.00779213 prot_G00245 + 0.0144818 prot_G00360 + 0.0102082 prot_G00368 + 0.0110293 prot_G00473 + 0.00904034 prot_G00940 + 0.01352 prot_G00948 + 0.0137037 prot_G01024 + 0.00888745 prot_G01100 + 0.0110085 prot_G01202 + 0.0496691 prot_G01586 + 0.0500043 prot_G01677 + 0.00296727 prot_P56768 + 0.00359532 prot_P56769 + 0.00648722 prot_P62090 → Reduced ferredoxin + Oxidized plastocyanin  (chloroplast)
   Genes: ATws_4_CG10420 and ATws_4_CG10430 and AtCg00510 and AtCg00630 and AtCg01060 and ATws_4_1G17300 and ATws_4_1G37200 and ATws_4_1G38120 and ATws_4_1G51380 and ATws_4_2G45300 and ATws_4_3G25280 and ATws_4_4G13370 and ATws_4_4G22270 and ATws_4_4G36070 and ATws_4_5G62380

388. ferredoxin---quinone oxidoreductase (H+-translocating); NDH-1L complex; 7.1.1.10 (NDH_h_EXP_10), EC 7.1.1.-
   6 H+, proton [chloroplast] + 2 Reduced ferredoxin [chloroplast] + Plastoquinone-9 [chloroplast] + 2.06345 prot_G01572 [chloroplast] → 4 H+, proton [thylakoidLumen] + 2 Oxidized ferredoxin [chloroplast] + Plastoquinol-9 [chloroplast]
   Genes: ATws_4_CG11050
   Note: 10.7554/eLife.49305

389. photosystem I (PSI_h_EXP_10), EC 1.97.1.12
   Oxidized ferredoxin + Photon + Reduced plastocyanin + 0.00905254 prot_G00189 + 0.00779213 prot_G00245 + 0.0144818 prot_G00360 + 0.0102082 prot_G00368 + 0.0110293 prot_G00473 + 0.00904034 prot_G00940 + 0.01352 prot_G00948 + 0.0137037 prot_G01024 + 0.00888745 prot_G01100 + 0.0110085 prot_G01202 + 0.0496691 prot_G01578 + 0.0500043 prot_G01660 + 0.00296727 prot_P56768 + 0.00359532 prot_P56769 + 0.00648722 prot_P62090 → Reduced ferredoxin + Oxidized plastocyanin  (chloroplast)
   Genes: ATws_4_CG10260 and ATws_4_CG10320 and AtCg00510 and AtCg00630 and AtCg01060 and ATws_4_1G17300 and ATws_4_1G37200 and ATws_4_1G38120 and ATws_4_1G51380 and ATws_4_2G45300 and ATws_4_3G25280 and ATws_4_4G13370 and ATws_4_4G22270 and ATws_4_4G36070 and ATws_4_5G62380

390. ferredoxin---quinone oxidoreductase (H+-translocating); NDH-1L complex; 7.1.1.10 (NDH_h_EXP_11), EC 7.1.1.-
   6 H+, proton [chloroplast] + 2 Reduced ferredoxin [chloroplast] + Plastoquinone-9 [chloroplast] + 2.06345 prot_G01571 [chloroplast] → 4 H+, proton [thylakoidLumen] + 2 Oxidized ferredoxin [chloroplast] + Plastoquinol-9 [chloroplast]
   Genes: ATws_4_CG11180
   Note: 10.7554/eLife.49305

391. photosystem I (PSI_h_EXP_11), EC 1.97.1.12
   Oxidized ferredoxin + Photon + Reduced plastocyanin + 0.00905254 prot_G00189 + 0.00779213 prot_G00245 + 0.0144818 prot_G00360 + 0.0102082 prot_G00368 + 0.0110293 prot_G00473 + 0.00904034 prot_G00940 + 0.01352 prot_G00948 + 0.0137037 prot_G01024 + 0.00888745 prot_G01100 + 0.0110085 prot_G01202 + 0.0500043 prot_G01558 + 0.0496691 prot_G01578 + 0.00296727 prot_P56768 + 0.00359532 prot_P56769 + 0.00648722 prot_P62090 → Reduced ferredoxin + Oxidized plastocyanin  (chloroplast)
   Genes: ATws_4_CG10260 and ATws_4_CG10270 and AtCg00510 and AtCg00630 and AtCg01060 and ATws_4_1G17300 and ATws_4_1G37200 and ATws_4_1G38120 and ATws_4_1G51380 and ATws_4_2G45300 and ATws_4_3G25280 and ATws_4_4G13370 and ATws_4_4G22270 and ATws_4_4G36070 and ATws_4_5G62380

392. ferredoxin---quinone oxidoreductase (H+-translocating); NDH-1L complex; 7.1.1.10 (NDH_h_EXP_12), EC 7.1.1.-
   6 H+, proton [chloroplast] + 2 Reduced ferredoxin [chloroplast] + Plastoquinone-9 [chloroplast] + 1.24716 prot_G01551 [chloroplast] → 4 H+, proton [thylakoidLumen] + 2 Oxidized ferredoxin [chloroplast] + Plastoquinol-9 [chloroplast]
   Genes: ATws_4_CG11190
   Note: 10.7554/eLife.49305

393. photosystem I (PSI_h_EXP_12), EC 1.97.1.12
   Oxidized ferredoxin + Photon + Reduced plastocyanin + 0.00905254 prot_G00189 + 0.00779213 prot_G00245 + 0.00908125 prot_G00325 + 0.0144818 prot_G00360 + 0.0102082 prot_G00368 + 0.0110293 prot_G00473 + 0.01352 prot_G00948 + 0.0137037 prot_G01024 + 0.00888745 prot_G01100 + 0.0110085 prot_G01202 + 0.0496691 prot_G01586 + 0.0500043 prot_G01595 + 0.00296727 prot_P56768 + 0.00359532 prot_P56769 + 0.00648722 prot_P62090 → Reduced ferredoxin + Oxidized plastocyanin  (chloroplast)
   Genes: ATws_4_CG10420 and ATws_4_CG10510 and AtCg00510 and AtCg00630 and AtCg01060 and ATws_4_1G17300 and ATws_4_1G37200 and ATws_4_1G38120 and ATws_4_1G48170 and ATws_4_1G51380 and ATws_4_2G45300 and ATws_4_4G13370 and ATws_4_4G22270 and ATws_4_4G36070 and ATws_4_5G62380

394. ferredoxin---quinone oxidoreductase (H+-translocating); NDH-1L complex; 7.1.1.10 (NDH_h_EXP_13), EC 7.1.1.-
   6 H+, proton [chloroplast] + 2 Reduced ferredoxin [chloroplast] + Plastoquinone-9 [chloroplast] + 3.21265 prot_G00173 [chloroplast] → 4 H+, proton [thylakoidLumen] + 2 Oxidized ferredoxin [chloroplast] + Plastoquinol-9 [chloroplast]
   Genes: ATws_4_1G23050
   Note: 10.7554/eLife.49305

395. photosystem I (PSI_h_EXP_13), EC 1.97.1.12
   Oxidized ferredoxin + Photon + Reduced plastocyanin + 0.00905254 prot_G00189 + 0.00779213 prot_G00245 + 0.00908125 prot_G00325 + 0.0144818 prot_G00360 + 0.0102082 prot_G00368 + 0.0110293 prot_G00473 + 0.01352 prot_G00948 + 0.0137037 prot_G01024 + 0.00888745 prot_G01100 + 0.0110085 prot_G01202 + 0.0496691 prot_G01586 + 0.0500043 prot_G01677 + 0.00296727 prot_P56768 + 0.00359532 prot_P56769 + 0.00648722 prot_P62090 → Reduced ferredoxin + Oxidized plastocyanin  (chloroplast)
   Genes: ATws_4_CG10420 and ATws_4_CG10430 and AtCg00510 and AtCg00630 and AtCg01060 and ATws_4_1G17300 and ATws_4_1G37200 and ATws_4_1G38120 and ATws_4_1G48170 and ATws_4_1G51380 and ATws_4_2G45300 and ATws_4_4G13370 and ATws_4_4G22270 and ATws_4_4G36070 and ATws_4_5G62380

396. ferredoxin---quinone oxidoreductase (H+-translocating); NDH-1L complex; 7.1.1.10 (NDH_h_EXP_14), EC 7.1.1.-
   6 H+, proton [chloroplast] + 2 Reduced ferredoxin [chloroplast] + Plastoquinone-9 [chloroplast] + 8.33939 prot_G00132 [chloroplast] → 4 H+, proton [thylakoidLumen] + 2 Oxidized ferredoxin [chloroplast] + Plastoquinol-9 [chloroplast]
   Genes: ATws_4_1G24850
   Note: 10.7554/eLife.49305

397. photosystem I (PSI_h_EXP_14), EC 1.97.1.12
   Oxidized ferredoxin + Photon + Reduced plastocyanin + 0.00905254 prot_G00189 + 0.00779213 prot_G00245 + 0.00908125 prot_G00325 + 0.0144818 prot_G00360 + 0.0102082 prot_G00368 + 0.0110293 prot_G00473 + 0.01352 prot_G00948 + 0.0137037 prot_G01024 + 0.00888745 prot_G01100 + 0.0110085 prot_G01202 + 0.0500043 prot_G01595 + 0.0496691 prot_G01658 + 0.00296727 prot_P56768 + 0.00359532 prot_P56769 + 0.00648722 prot_P62090 → Reduced ferredoxin + Oxidized plastocyanin  (chloroplast)
   Genes: ATws_4_CG10310 and ATws_4_CG10510 and AtCg00510 and AtCg00630 and AtCg01060 and ATws_4_1G17300 and ATws_4_1G37200 and ATws_4_1G38120 and ATws_4_1G48170 and ATws_4_1G51380 and ATws_4_2G45300 and ATws_4_4G13370 and ATws_4_4G22270 and ATws_4_4G36070 and ATws_4_5G62380

398. ferredoxin---quinone oxidoreductase (H+-translocating); NDH-1L complex; 7.1.1.10 (NDH_h_EXP_15), EC 7.1.1.-
   6 H+, proton [chloroplast] + 2 Reduced ferredoxin [chloroplast] + Plastoquinone-9 [chloroplast] + 2.27888 prot_G00292 [chloroplast] → 4 H+, proton [thylakoidLumen] + 2 Oxidized ferredoxin [chloroplast] + Plastoquinol-9 [chloroplast]
   Genes: ATws_4_1G27470
   Note: 10.7554/eLife.49305

399. photosystem I (PSI_h_EXP_15), EC 1.97.1.12
   Oxidized ferredoxin + Photon + Reduced plastocyanin + 0.00905254 prot_G00189 + 0.00779213 prot_G00245 + 0.00908125 prot_G00325 + 0.0144818 prot_G00360 + 0.0102082 prot_G00368 + 0.0110293 prot_G00473 + 0.01352 prot_G00948 + 0.0137037 prot_G01024 + 0.00888745 prot_G01100 + 0.0110085 prot_G01202 + 0.0496691 prot_G01578 + 0.0500043 prot_G01595 + 0.00296727 prot_P56768 + 0.00359532 prot_P56769 + 0.00648722 prot_P62090 → Reduced ferredoxin + Oxidized plastocyanin  (chloroplast)
   Genes: ATws_4_CG10260 and ATws_4_CG10510 and AtCg00510 and AtCg00630 and AtCg01060 and ATws_4_1G17300 and ATws_4_1G37200 and ATws_4_1G38120 and ATws_4_1G48170 and ATws_4_1G51380 and ATws_4_2G45300 and ATws_4_4G13370 and ATws_4_4G22270 and ATws_4_4G36070 and ATws_4_5G62380

400. ferredoxin---quinone oxidoreductase (H+-translocating); NDH-1L complex; 7.1.1.10 (NDH_h_EXP_16), EC 7.1.1.-
   6 H+, proton [chloroplast] + 2 Reduced ferredoxin [chloroplast] + Plastoquinone-9 [chloroplast] + 803.255 prot_G00124 [chloroplast] → 4 H+, proton [thylakoidLumen] + 2 Oxidized ferredoxin [chloroplast] + Plastoquinol-9 [chloroplast]
   Genes: ATws_4_1G63690
   Note: 10.7554/eLife.49305

401. photosystem I (PSI_h_EXP_16), EC 1.97.1.12
   Oxidized ferredoxin + Photon + Reduced plastocyanin + 0.00905254 prot_G00189 + 0.00779213 prot_G00245 + 0.00908125 prot_G00325 + 0.0144818 prot_G00360 + 0.0102082 prot_G00368 + 0.0110293 prot_G00473 + 0.01352 prot_G00948 + 0.0137037 prot_G01024 + 0.00888745 prot_G01100 + 0.0110085 prot_G01202 + 0.0496691 prot_G01586 + 0.0500043 prot_G01660 + 0.00296727 prot_P56768 + 0.00359532 prot_P56769 + 0.00648722 prot_P62090 → Reduced ferredoxin + Oxidized plastocyanin  (chloroplast)
   Genes: ATws_4_CG10320 and ATws_4_CG10420 and AtCg00510 and AtCg00630 and AtCg01060 and ATws_4_1G17300 and ATws_4_1G37200 and ATws_4_1G38120 and ATws_4_1G48170 and ATws_4_1G51380 and ATws_4_2G45300 and ATws_4_4G13370 and ATws_4_4G22270 and ATws_4_4G36070 and ATws_4_5G62380

402. ferredoxin---quinone oxidoreductase (H+-translocating); NDH-1L complex; 7.1.1.10 (NDH_h_EXP_17), EC 7.1.1.-
   6 H+, proton [chloroplast] + 2 Reduced ferredoxin [chloroplast] + Plastoquinone-9 [chloroplast] + 81.6435 prot_G00390 [chloroplast] → 4 H+, proton [thylakoidLumen] + 2 Oxidized ferredoxin [chloroplast] + Plastoquinol-9 [chloroplast]
   Genes: ATws_4_1G67580
   Note: 10.7554/eLife.49305

403. photosystem I (PSI_h_EXP_17), EC 1.97.1.12
   Oxidized ferredoxin + Photon + Reduced plastocyanin + 0.00905254 prot_G00189 + 0.00779213 prot_G00245 + 0.00908125 prot_G00325 + 0.0144818 prot_G00360 + 0.0102082 prot_G00368 + 0.0110293 prot_G00473 + 0.01352 prot_G00948 + 0.0137037 prot_G01024 + 0.00888745 prot_G01100 + 0.0110085 prot_G01202 + 0.0496691 prot_G01658 + 0.0500043 prot_G01677 + 0.00296727 prot_P56768 + 0.00359532 prot_P56769 + 0.00648722 prot_P62090 → Reduced ferredoxin + Oxidized plastocyanin  (chloroplast)
   Genes: ATws_4_CG10310 and ATws_4_CG10430 and AtCg00510 and AtCg00630 and AtCg01060 and ATws_4_1G17300 and ATws_4_1G37200 and ATws_4_1G38120 and ATws_4_1G48170 and ATws_4_1G51380 and ATws_4_2G45300 and ATws_4_4G13370 and ATws_4_4G22270 and ATws_4_4G36070 and ATws_4_5G62380

404. ferredoxin---quinone oxidoreductase (H+-translocating); NDH-1L complex; 7.1.1.10 (NDH_h_EXP_18), EC 7.1.1.-
   6 H+, proton [chloroplast] + 2 Reduced ferredoxin [chloroplast] + Plastoquinone-9 [chloroplast] + 95.7974 prot_G00471 [chloroplast] → 4 H+, proton [thylakoidLumen] + 2 Oxidized ferredoxin [chloroplast] + Plastoquinol-9 [chloroplast]
   Genes: ATws_4_2G38000
   Note: 10.7554/eLife.49305

405. photosystem I (PSI_h_EXP_18), EC 1.97.1.12
   Oxidized ferredoxin + Photon + Reduced plastocyanin + 0.00905254 prot_G00189 + 0.00779213 prot_G00245 + 0.00908125 prot_G00325 + 0.0144818 prot_G00360 + 0.0102082 prot_G00368 + 0.0110293 prot_G00473 + 0.01352 prot_G00948 + 0.0137037 prot_G01024 + 0.00888745 prot_G01100 + 0.0110085 prot_G01202 + 0.0500043 prot_G01558 + 0.0496691 prot_G01586 + 0.00296727 prot_P56768 + 0.00359532 prot_P56769 + 0.00648722 prot_P62090 → Reduced ferredoxin + Oxidized plastocyanin  (chloroplast)
   Genes: ATws_4_CG10270 and ATws_4_CG10420 and AtCg00510 and AtCg00630 and AtCg01060 and ATws_4_1G17300 and ATws_4_1G37200 and ATws_4_1G38120 and ATws_4_1G48170 and ATws_4_1G51380 and ATws_4_2G45300 and ATws_4_4G13370 and ATws_4_4G22270 and ATws_4_4G36070 and ATws_4_5G62380

406. ferredoxin---quinone oxidoreductase (H+-translocating); NDH-1L complex; 7.1.1.10 (NDH_h_EXP_19), EC 7.1.1.-
   6 H+, proton [chloroplast] + 2 Reduced ferredoxin [chloroplast] + Plastoquinone-9 [chloroplast] + 3.87754 prot_G00668 [chloroplast] → 4 H+, proton [thylakoidLumen] + 2 Oxidized ferredoxin [chloroplast] + Plastoquinol-9 [chloroplast]
   Genes: ATws_4_3G10510
   Note: 10.7554/eLife.49305

407. photosystem I (PSI_h_EXP_19), EC 1.97.1.12
   Oxidized ferredoxin + Photon + Reduced plastocyanin + 0.00905254 prot_G00189 + 0.00779213 prot_G00245 + 0.00908125 prot_G00325 + 0.0144818 prot_G00360 + 0.0102082 prot_G00368 + 0.0110293 prot_G00473 + 0.01352 prot_G00948 + 0.0137037 prot_G01024 + 0.00888745 prot_G01100 + 0.0110085 prot_G01202 + 0.0496691 prot_G01578 + 0.0500043 prot_G01677 + 0.00296727 prot_P56768 + 0.00359532 prot_P56769 + 0.00648722 prot_P62090 → Reduced ferredoxin + Oxidized plastocyanin  (chloroplast)
   Genes: ATws_4_CG10260 and ATws_4_CG10430 and AtCg00510 and AtCg00630 and AtCg01060 and ATws_4_1G17300 and ATws_4_1G37200 and ATws_4_1G38120 and ATws_4_1G48170 and ATws_4_1G51380 and ATws_4_2G45300 and ATws_4_4G13370 and ATws_4_4G22270 and ATws_4_4G36070 and ATws_4_5G62380

408. ferredoxin---quinone oxidoreductase (H+-translocating); NDH-1L complex; 7.1.1.10 (NDH_h_EXP_2), EC 7.1.1.-
   6 H+, proton [chloroplast] + 2 Reduced ferredoxin [chloroplast] + Plastoquinone-9 [chloroplast] + 2.38242 prot_G01573 [chloroplast] → 4 H+, proton [thylakoidLumen] + 2 Oxidized ferredoxin [chloroplast] + Plastoquinol-9 [chloroplast]
   Genes: ATws_4_CG10340
   Note: 10.7554/eLife.49305

409. photosystem I (PSI_h_EXP_2), EC 1.97.1.12
   Oxidized ferredoxin + Photon + Reduced plastocyanin + 0.00905254 prot_G00189 + 0.00779213 prot_G00245 + 0.0144818 prot_G00360 + 0.0102082 prot_G00368 + 0.0110293 prot_G00473 + 0.00904034 prot_G00940 + 0.01352 prot_G00948 + 0.0137037 prot_G01024 + 0.00888745 prot_G01100 + 0.0110085 prot_G01202 + 0.0500043 prot_G01595 + 0.0496691 prot_G01658 + 0.00296727 prot_P56768 + 0.00359532 prot_P56769 + 0.00648722 prot_P62090 → Reduced ferredoxin + Oxidized plastocyanin  (chloroplast)
   Genes: ATws_4_CG10310 and ATws_4_CG10510 and AtCg00510 and AtCg00630 and AtCg01060 and ATws_4_1G17300 and ATws_4_1G37200 and ATws_4_1G38120 and ATws_4_1G51380 and ATws_4_2G45300 and ATws_4_3G25280 and ATws_4_4G13370 and ATws_4_4G22270 and ATws_4_4G36070 and ATws_4_5G62380

410. ferredoxin---quinone oxidoreductase (H+-translocating); NDH-1L complex; 7.1.1.10 (NDH_h_EXP_20), EC 7.1.1.-
   6 H+, proton [chloroplast] + 2 Reduced ferredoxin [chloroplast] + Plastoquinone-9 [chloroplast] + 0.182257 prot_G00692 [chloroplast] → 4 H+, proton [thylakoidLumen] + 2 Oxidized ferredoxin [chloroplast] + Plastoquinol-9 [chloroplast]
   Genes: ATws_4_3G25400
   Note: 10.7554/eLife.49305

411. photosystem I (PSI_h_EXP_20), EC 1.97.1.12
   Oxidized ferredoxin + Photon + Reduced plastocyanin + 0.00905254 prot_G00189 + 0.00779213 prot_G00245 + 0.00908125 prot_G00325 + 0.0144818 prot_G00360 + 0.0102082 prot_G00368 + 0.0110293 prot_G00473 + 0.01352 prot_G00948 + 0.0137037 prot_G01024 + 0.00888745 prot_G01100 + 0.0110085 prot_G01202 + 0.0496691 prot_G01658 + 0.0500043 prot_G01660 + 0.00296727 prot_P56768 + 0.00359532 prot_P56769 + 0.00648722 prot_P62090 → Reduced ferredoxin + Oxidized plastocyanin  (chloroplast)
   Genes: ATws_4_CG10310 and ATws_4_CG10320 and AtCg00510 and AtCg00630 and AtCg01060 and ATws_4_1G17300 and ATws_4_1G37200 and ATws_4_1G38120 and ATws_4_1G48170 and ATws_4_1G51380 and ATws_4_2G45300 and ATws_4_4G13370 and ATws_4_4G22270 and ATws_4_4G36070 and ATws_4_5G62380

412. ferredoxin---quinone oxidoreductase (H+-translocating); NDH-1L complex; 7.1.1.10 (NDH_h_EXP_21), EC 7.1.1.-
   6 H+, proton [chloroplast] + 2 Reduced ferredoxin [chloroplast] + Plastoquinone-9 [chloroplast] + 13.7115 prot_G00951 [chloroplast] → 4 H+, proton [thylakoidLumen] + 2 Oxidized ferredoxin [chloroplast] + Plastoquinol-9 [chloroplast]
   Genes: ATws_4_4G45120
   Note: 10.7554/eLife.49305

413. photosystem I (PSI_h_EXP_21), EC 1.97.1.12
   Oxidized ferredoxin + Photon + Reduced plastocyanin + 0.00905254 prot_G00189 + 0.00779213 prot_G00245 + 0.00908125 prot_G00325 + 0.0144818 prot_G00360 + 0.0102082 prot_G00368 + 0.0110293 prot_G00473 + 0.01352 prot_G00948 + 0.0137037 prot_G01024 + 0.00888745 prot_G01100 + 0.0110085 prot_G01202 + 0.0500043 prot_G01558 + 0.0496691 prot_G01658 + 0.00296727 prot_P56768 + 0.00359532 prot_P56769 + 0.00648722 prot_P62090 → Reduced ferredoxin + Oxidized plastocyanin  (chloroplast)
   Genes: ATws_4_CG10270 and ATws_4_CG10310 and AtCg00510 and AtCg00630 and AtCg01060 and ATws_4_1G17300 and ATws_4_1G37200 and ATws_4_1G38120 and ATws_4_1G48170 and ATws_4_1G51380 and ATws_4_2G45300 and ATws_4_4G13370 and ATws_4_4G22270 and ATws_4_4G36070 and ATws_4_5G62380

414. ferredoxin---quinone oxidoreductase (H+-translocating); NDH-1L complex; 7.1.1.10 (NDH_h_EXP_22), EC 7.1.1.-
   6 H+, proton [chloroplast] + 2 Reduced ferredoxin [chloroplast] + Plastoquinone-9 [chloroplast] + 0.074558 prot_G01324 [chloroplast] → 4 H+, proton [thylakoidLumen] + 2 Oxidized ferredoxin [chloroplast] + Plastoquinol-9 [chloroplast]
   Genes: ATws_4_5G20890
   Note: 10.7554/eLife.49305

415. photosystem I (PSI_h_EXP_22), EC 1.97.1.12
   Oxidized ferredoxin + Photon + Reduced plastocyanin + 0.00905254 prot_G00189 + 0.00779213 prot_G00245 + 0.00908125 prot_G00325 + 0.0144818 prot_G00360 + 0.0102082 prot_G00368 + 0.0110293 prot_G00473 + 0.01352 prot_G00948 + 0.0137037 prot_G01024 + 0.00888745 prot_G01100 + 0.0110085 prot_G01202 + 0.0496691 prot_G01578 + 0.0500043 prot_G01660 + 0.00296727 prot_P56768 + 0.00359532 prot_P56769 + 0.00648722 prot_P62090 → Reduced ferredoxin + Oxidized plastocyanin  (chloroplast)
   Genes: ATws_4_CG10260 and ATws_4_CG10320 and AtCg00510 and AtCg00630 and AtCg01060 and ATws_4_1G17300 and ATws_4_1G37200 and ATws_4_1G38120 and ATws_4_1G48170 and ATws_4_1G51380 and ATws_4_2G45300 and ATws_4_4G13370 and ATws_4_4G22270 and ATws_4_4G36070 and ATws_4_5G62380

416. ferredoxin---quinone oxidoreductase (H+-translocating); NDH-1L complex; 7.1.1.10 (NDH_h_EXP_23), EC 7.1.1.-
   6 H+, proton [chloroplast] + 2 Reduced ferredoxin [chloroplast] + Plastoquinone-9 [chloroplast] + 1.66463 prot_G01268 [chloroplast] → 4 H+, proton [thylakoidLumen] + 2 Oxidized ferredoxin [chloroplast] + Plastoquinol-9 [chloroplast]
   Genes: ATws_4_5G42630
   Note: 10.7554/eLife.49305

417. photosystem I (PSI_h_EXP_23), EC 1.97.1.12
   Oxidized ferredoxin + Photon + Reduced plastocyanin + 0.00905254 prot_G00189 + 0.00779213 prot_G00245 + 0.00908125 prot_G00325 + 0.0144818 prot_G00360 + 0.0102082 prot_G00368 + 0.0110293 prot_G00473 + 0.01352 prot_G00948 + 0.0137037 prot_G01024 + 0.00888745 prot_G01100 + 0.0110085 prot_G01202 + 0.0500043 prot_G01558 + 0.0496691 prot_G01578 + 0.00296727 prot_P56768 + 0.00359532 prot_P56769 + 0.00648722 prot_P62090 → Reduced ferredoxin + Oxidized plastocyanin  (chloroplast)
   Genes: ATws_4_CG10260 and ATws_4_CG10270 and AtCg00510 and AtCg00630 and AtCg01060 and ATws_4_1G17300 and ATws_4_1G37200 and ATws_4_1G38120 and ATws_4_1G48170 and ATws_4_1G51380 and ATws_4_2G45300 and ATws_4_4G13370 and ATws_4_4G22270 and ATws_4_4G36070 and ATws_4_5G62380

418. ferredoxin---quinone oxidoreductase (H+-translocating); NDH-1L complex; 7.1.1.10 (NDH_h_EXP_24), EC 7.1.1.-
   6 H+, proton [chloroplast] + 2 Reduced ferredoxin [chloroplast] + Plastoquinone-9 [chloroplast] + 7.74289 prot_G01230 [chloroplast] → 4 H+, proton [thylakoidLumen] + 2 Oxidized ferredoxin [chloroplast] + Plastoquinol-9 [chloroplast]
   Genes: ATws_4_5G56690
   Note: 10.7554/eLife.49305

419. photosystem I (PSI_h_EXP_24), EC 1.97.1.12
   Oxidized ferredoxin + Photon + Reduced plastocyanin + 0.00905254 prot_G00189 + 0.00779213 prot_G00245 + 0.0144818 prot_G00360 + 0.0102082 prot_G00368 + 0.0110293 prot_G00473 + 0.00902096 prot_G00514 + 0.00904034 prot_G00940 + 0.01352 prot_G00948 + 0.0137037 prot_G01024 + 0.0110085 prot_G01202 + 0.0496691 prot_G01586 + 0.0500043 prot_G01595 + 0.00296727 prot_P56768 + 0.00359532 prot_P56769 + 0.00648722 prot_P62090 → Reduced ferredoxin + Oxidized plastocyanin  (chloroplast)
   Genes: ATws_4_CG10420 and ATws_4_CG10510 and AtCg00510 and AtCg00630 and AtCg01060 and ATws_4_1G17300 and ATws_4_1G37200 and ATws_4_1G38120 and ATws_4_1G51380 and ATws_4_2G20060 and ATws_4_2G45300 and ATws_4_3G25280 and ATws_4_4G13370 and ATws_4_4G22270 and ATws_4_5G62380

420. ferredoxin---quinone oxidoreductase (H+-translocating); NDH-1L complex; 7.1.1.10 (NDH_h_EXP_3), EC 7.1.1.-
   6 H+, proton [chloroplast] + 2 Reduced ferredoxin [chloroplast] + Plastoquinone-9 [chloroplast] + 0.0342423 prot_G01645 [chloroplast] → 4 H+, proton [thylakoidLumen] + 2 Oxidized ferredoxin [chloroplast] + Plastoquinol-9 [chloroplast]
   Genes: ATws_4_CG10440
   Note: 10.7554/eLife.49305

421. photosystem I (PSI_h_EXP_25), EC 1.97.1.12
   Oxidized ferredoxin + Photon + Reduced plastocyanin + 0.00905254 prot_G00189 + 0.00779213 prot_G00245 + 0.0144818 prot_G00360 + 0.0102082 prot_G00368 + 0.0110293 prot_G00473 + 0.00902096 prot_G00514 + 0.00904034 prot_G00940 + 0.01352 prot_G00948 + 0.0137037 prot_G01024 + 0.0110085 prot_G01202 + 0.0496691 prot_G01586 + 0.0500043 prot_G01677 + 0.00296727 prot_P56768 + 0.00359532 prot_P56769 + 0.00648722 prot_P62090 → Reduced ferredoxin + Oxidized plastocyanin  (chloroplast)
   Genes: ATws_4_CG10420 and ATws_4_CG10430 and AtCg00510 and AtCg00630 and AtCg01060 and ATws_4_1G17300 and ATws_4_1G37200 and ATws_4_1G38120 and ATws_4_1G51380 and ATws_4_2G20060 and ATws_4_2G45300 and ATws_4_3G25280 and ATws_4_4G13370 and ATws_4_4G22270 and ATws_4_5G62380

422. ferredoxin---quinone oxidoreductase (H+-translocating); NDH-1L complex; 7.1.1.10 (NDH_h_EXP_4), EC 7.1.1.-
   6 H+, proton [chloroplast] + 2 Reduced ferredoxin [chloroplast] + Plastoquinone-9 [chloroplast] + 2.38242 prot_G01627 [chloroplast] → 4 H+, proton [thylakoidLumen] + 2 Oxidized ferredoxin [chloroplast] + Plastoquinol-9 [chloroplast]
   Genes: ATws_4_CG10450
   Note: 10.7554/eLife.49305

423. photosystem I (PSI_h_EXP_26), EC 1.97.1.12
   Oxidized ferredoxin + Photon + Reduced plastocyanin + 0.00905254 prot_G00189 + 0.00779213 prot_G00245 + 0.0144818 prot_G00360 + 0.0102082 prot_G00368 + 0.0110293 prot_G00473 + 0.00902096 prot_G00514 + 0.00904034 prot_G00940 + 0.01352 prot_G00948 + 0.0137037 prot_G01024 + 0.0110085 prot_G01202 + 0.0500043 prot_G01595 + 0.0496691 prot_G01658 + 0.00296727 prot_P56768 + 0.00359532 prot_P56769 + 0.00648722 prot_P62090 → Reduced ferredoxin + Oxidized plastocyanin  (chloroplast)
   Genes: ATws_4_CG10310 and ATws_4_CG10510 and AtCg00510 and AtCg00630 and AtCg01060 and ATws_4_1G17300 and ATws_4_1G37200 and ATws_4_1G38120 and ATws_4_1G51380 and ATws_4_2G20060 and ATws_4_2G45300 and ATws_4_3G25280 and ATws_4_4G13370 and ATws_4_4G22270 and ATws_4_5G62380

424. ferredoxin---quinone oxidoreductase (H+-translocating); NDH-1L complex; 7.1.1.10 (NDH_h_EXP_5), EC 7.1.1.-
   6 H+, proton [chloroplast] + 2 Reduced ferredoxin [chloroplast] + Plastoquinone-9 [chloroplast] + 0.0342423 prot_G01598 [chloroplast] → 4 H+, proton [thylakoidLumen] + 2 Oxidized ferredoxin [chloroplast] + Plastoquinol-9 [chloroplast]
   Genes: ATws_4_CG10520
   Note: 10.7554/eLife.49305

425. photosystem I (PSI_h_EXP_27), EC 1.97.1.12
   Oxidized ferredoxin + Photon + Reduced plastocyanin + 0.00905254 prot_G00189 + 0.00779213 prot_G00245 + 0.0144818 prot_G00360 + 0.0102082 prot_G00368 + 0.0110293 prot_G00473 + 0.00902096 prot_G00514 + 0.00904034 prot_G00940 + 0.01352 prot_G00948 + 0.0137037 prot_G01024 + 0.0110085 prot_G01202 + 0.0496691 prot_G01578 + 0.0500043 prot_G01595 + 0.00296727 prot_P56768 + 0.00359532 prot_P56769 + 0.00648722 prot_P62090 → Reduced ferredoxin + Oxidized plastocyanin  (chloroplast)
   Genes: ATws_4_CG10260 and ATws_4_CG10510 and AtCg00510 and AtCg00630 and AtCg01060 and ATws_4_1G17300 and ATws_4_1G37200 and ATws_4_1G38120 and ATws_4_1G51380 and ATws_4_2G20060 and ATws_4_2G45300 and ATws_4_3G25280 and ATws_4_4G13370 and ATws_4_4G22270 and ATws_4_5G62380

426. ferredoxin---quinone oxidoreductase (H+-translocating); NDH-1L complex; 7.1.1.10 (NDH_h_EXP_6), EC 7.1.1.-
   6 H+, proton [chloroplast] + 2 Reduced ferredoxin [chloroplast] + Plastoquinone-9 [chloroplast] + 2.38242 prot_G01617 [chloroplast] → 4 H+, proton [thylakoidLumen] + 2 Oxidized ferredoxin [chloroplast] + Plastoquinol-9 [chloroplast]
   Genes: ATws_4_CG10530
   Note: 10.7554/eLife.49305

427. photosystem I (PSI_h_EXP_28), EC 1.97.1.12
   Oxidized ferredoxin + Photon + Reduced plastocyanin + 0.00905254 prot_G00189 + 0.00779213 prot_G00245 + 0.0144818 prot_G00360 + 0.0102082 prot_G00368 + 0.0110293 prot_G00473 + 0.00902096 prot_G00514 + 0.00904034 prot_G00940 + 0.01352 prot_G00948 + 0.0137037 prot_G01024 + 0.0110085 prot_G01202 + 0.0496691 prot_G01586 + 0.0500043 prot_G01660 + 0.00296727 prot_P56768 + 0.00359532 prot_P56769 + 0.00648722 prot_P62090 → Reduced ferredoxin + Oxidized plastocyanin  (chloroplast)
   Genes: ATws_4_CG10320 and ATws_4_CG10420 and AtCg00510 and AtCg00630 and AtCg01060 and ATws_4_1G17300 and ATws_4_1G37200 and ATws_4_1G38120 and ATws_4_1G51380 and ATws_4_2G20060 and ATws_4_2G45300 and ATws_4_3G25280 and ATws_4_4G13370 and ATws_4_4G22270 and ATws_4_5G62380

428. ferredoxin---quinone oxidoreductase (H+-translocating); NDH-1L complex; 7.1.1.10 (NDH_h_EXP_7), EC 7.1.1.-
   6 H+, proton [chloroplast] + 2 Reduced ferredoxin [chloroplast] + Plastoquinone-9 [chloroplast] + 0.0342423 prot_G01618 [chloroplast] → 4 H+, proton [thylakoidLumen] + 2 Oxidized ferredoxin [chloroplast] + Plastoquinol-9 [chloroplast]
   Genes: ATws_4_CG10630
   Note: 10.7554/eLife.49305

429. photosystem I (PSI_h_EXP_29), EC 1.97.1.12
   Oxidized ferredoxin + Photon + Reduced plastocyanin + 0.00905254 prot_G00189 + 0.00779213 prot_G00245 + 0.0144818 prot_G00360 + 0.0102082 prot_G00368 + 0.0110293 prot_G00473 + 0.00902096 prot_G00514 + 0.00904034 prot_G00940 + 0.01352 prot_G00948 + 0.0137037 prot_G01024 + 0.0110085 prot_G01202 + 0.0496691 prot_G01658 + 0.0500043 prot_G01677 + 0.00296727 prot_P56768 + 0.00359532 prot_P56769 + 0.00648722 prot_P62090 → Reduced ferredoxin + Oxidized plastocyanin  (chloroplast)
   Genes: ATws_4_CG10310 and ATws_4_CG10430 and AtCg00510 and AtCg00630 and AtCg01060 and ATws_4_1G17300 and ATws_4_1G37200 and ATws_4_1G38120 and ATws_4_1G51380 and ATws_4_2G20060 and ATws_4_2G45300 and ATws_4_3G25280 and ATws_4_4G13370 and ATws_4_4G22270 and ATws_4_5G62380

430. ferredoxin---quinone oxidoreductase (H+-translocating); NDH-1L complex; 7.1.1.10 (NDH_h_EXP_8), EC 7.1.1.-
   6 H+, proton [chloroplast] + 2 Reduced ferredoxin [chloroplast] + Plastoquinone-9 [chloroplast] + 2.38242 prot_G01631 [chloroplast] → 4 H+, proton [thylakoidLumen] + 2 Oxidized ferredoxin [chloroplast] + Plastoquinol-9 [chloroplast]
   Genes: ATws_4_CG10640
   Note: 10.7554/eLife.49305

431. photosystem I (PSI_h_EXP_3), EC 1.97.1.12
   Oxidized ferredoxin + Photon + Reduced plastocyanin + 0.00905254 prot_G00189 + 0.00779213 prot_G00245 + 0.0144818 prot_G00360 + 0.0102082 prot_G00368 + 0.0110293 prot_G00473 + 0.00904034 prot_G00940 + 0.01352 prot_G00948 + 0.0137037 prot_G01024 + 0.00888745 prot_G01100 + 0.0110085 prot_G01202 + 0.0496691 prot_G01578 + 0.0500043 prot_G01595 + 0.00296727 prot_P56768 + 0.00359532 prot_P56769 + 0.00648722 prot_P62090 → Reduced ferredoxin + Oxidized plastocyanin  (chloroplast)
   Genes: ATws_4_CG10260 and ATws_4_CG10510 and AtCg00510 and AtCg00630 and AtCg01060 and ATws_4_1G17300 and ATws_4_1G37200 and ATws_4_1G38120 and ATws_4_1G51380 and ATws_4_2G45300 and ATws_4_3G25280 and ATws_4_4G13370 and ATws_4_4G22270 and ATws_4_4G36070 and ATws_4_5G62380

432. ferredoxin---quinone oxidoreductase (H+-translocating); NDH-1L complex; 7.1.1.10 (NDH_h_EXP_9), EC 7.1.1.-
   6 H+, proton [chloroplast] + 2 Reduced ferredoxin [chloroplast] + Plastoquinone-9 [chloroplast] + 2.06345 prot_G01606 [chloroplast] → 4 H+, proton [thylakoidLumen] + 2 Oxidized ferredoxin [chloroplast] + Plastoquinol-9 [chloroplast]
   Genes: ATws_4_CG11000
   Note: 10.7554/eLife.49305

433. photosystem I (PSI_h_EXP_30), EC 1.97.1.12
   Oxidized ferredoxin + Photon + Reduced plastocyanin + 0.00905254 prot_G00189 + 0.00779213 prot_G00245 + 0.0144818 prot_G00360 + 0.0102082 prot_G00368 + 0.0110293 prot_G00473 + 0.00902096 prot_G00514 + 0.00904034 prot_G00940 + 0.01352 prot_G00948 + 0.0137037 prot_G01024 + 0.0110085 prot_G01202 + 0.0500043 prot_G01558 + 0.0496691 prot_G01586 + 0.00296727 prot_P56768 + 0.00359532 prot_P56769 + 0.00648722 prot_P62090 → Reduced ferredoxin + Oxidized plastocyanin  (chloroplast)
   Genes: ATws_4_CG10270 and ATws_4_CG10420 and AtCg00510 and AtCg00630 and AtCg01060 and ATws_4_1G17300 and ATws_4_1G37200 and ATws_4_1G38120 and ATws_4_1G51380 and ATws_4_2G20060 and ATws_4_2G45300 and ATws_4_3G25280 and ATws_4_4G13370 and ATws_4_4G22270 and ATws_4_5G62380

434. Ferredoxin:NADP+ oxidoreductase (R01195), EC 1.18.1.2
   Nicotinamide adenine dinucleotide phosphate + H+, proton + 2 Reduced ferredoxin + 0.0159694 prot_G00165 + 0.0156551 prot_G01451 → Nicotinamide adenine dinucleotide phosphate - reduced + 2 Oxidized ferredoxin  (chloroplast)
   Genes: ATws_4_1G28640 and ATws_4_5G64620

435. photosystem I (PSI_h_EXP_31), EC 1.97.1.12
   Oxidized ferredoxin + Photon + Reduced plastocyanin + 0.00905254 prot_G00189 + 0.00779213 prot_G00245 + 0.0144818 prot_G00360 + 0.0102082 prot_G00368 + 0.0110293 prot_G00473 + 0.00902096 prot_G00514 + 0.00904034 prot_G00940 + 0.01352 prot_G00948 + 0.0137037 prot_G01024 + 0.0110085 prot_G01202 + 0.0496691 prot_G01578 + 0.0500043 prot_G01677 + 0.00296727 prot_P56768 + 0.00359532 prot_P56769 + 0.00648722 prot_P62090 → Reduced ferredoxin + Oxidized plastocyanin  (chloroplast)
   Genes: ATws_4_CG10260 and ATws_4_CG10430 and AtCg00510 and AtCg00630 and AtCg01060 and ATws_4_1G17300 and ATws_4_1G37200 and ATws_4_1G38120 and ATws_4_1G51380 and ATws_4_2G20060 and ATws_4_2G45300 and ATws_4_3G25280 and ATws_4_4G13370 and ATws_4_4G22270 and ATws_4_5G62380

436. Plastoquinol:oxidized-plastocyanin oxidoreductase (R08409), EC 7.1.1.6
   2 H+, proton [chloroplast] + 2 Oxidized plastocyanin [chloroplast] + Plastoquinol-9 [chloroplast] + 0.639105 prot_G00975 [chloroplast] → 4 H+, proton [thylakoidLumen] + 2 Reduced plastocyanin [chloroplast] + Plastoquinone-9 [chloroplast]
   Genes: ATws_4_4G13890

437. photosystem I (PSI_h_EXP_32), EC 1.97.1.12
   Oxidized ferredoxin + Photon + Reduced plastocyanin + 0.00905254 prot_G00189 + 0.00779213 prot_G00245 + 0.0144818 prot_G00360 + 0.0102082 prot_G00368 + 0.0110293 prot_G00473 + 0.00902096 prot_G00514 + 0.00904034 prot_G00940 + 0.01352 prot_G00948 + 0.0137037 prot_G01024 + 0.0110085 prot_G01202 + 0.0496691 prot_G01658 + 0.0500043 prot_G01660 + 0.00296727 prot_P56768 + 0.00359532 prot_P56769 + 0.00648722 prot_P62090 → Reduced ferredoxin + Oxidized plastocyanin  (chloroplast)
   Genes: ATws_4_CG10310 and ATws_4_CG10320 and AtCg00510 and AtCg00630 and AtCg01060 and ATws_4_1G17300 and ATws_4_1G37200 and ATws_4_1G38120 and ATws_4_1G51380 and ATws_4_2G20060 and ATws_4_2G45300 and ATws_4_3G25280 and ATws_4_4G13370 and ATws_4_4G22270 and ATws_4_5G62380

438. photosystem I (PSI_h_EXP_33), EC 1.97.1.12
   Oxidized ferredoxin + Photon + Reduced plastocyanin + 0.00905254 prot_G00189 + 0.00779213 prot_G00245 + 0.0144818 prot_G00360 + 0.0102082 prot_G00368 + 0.0110293 prot_G00473 + 0.00902096 prot_G00514 + 0.00904034 prot_G00940 + 0.01352 prot_G00948 + 0.0137037 prot_G01024 + 0.0110085 prot_G01202 + 0.0500043 prot_G01558 + 0.0496691 prot_G01658 + 0.00296727 prot_P56768 + 0.00359532 prot_P56769 + 0.00648722 prot_P62090 → Reduced ferredoxin + Oxidized plastocyanin  (chloroplast)
   Genes: ATws_4_CG10270 and ATws_4_CG10310 and AtCg00510 and AtCg00630 and AtCg01060 and ATws_4_1G17300 and ATws_4_1G37200 and ATws_4_1G38120 and ATws_4_1G51380 and ATws_4_2G20060 and ATws_4_2G45300 and ATws_4_3G25280 and ATws_4_4G13370 and ATws_4_4G22270 and ATws_4_5G62380

439. photosystem I (PSI_h_EXP_34), EC 1.97.1.12
   Oxidized ferredoxin + Photon + Reduced plastocyanin + 0.00905254 prot_G00189 + 0.00779213 prot_G00245 + 0.0144818 prot_G00360 + 0.0102082 prot_G00368 + 0.0110293 prot_G00473 + 0.00902096 prot_G00514 + 0.00904034 prot_G00940 + 0.01352 prot_G00948 + 0.0137037 prot_G01024 + 0.0110085 prot_G01202 + 0.0496691 prot_G01578 + 0.0500043 prot_G01660 + 0.00296727 prot_P56768 + 0.00359532 prot_P56769 + 0.00648722 prot_P62090 → Reduced ferredoxin + Oxidized plastocyanin  (chloroplast)
   Genes: ATws_4_CG10260 and ATws_4_CG10320 and AtCg00510 and AtCg00630 and AtCg01060 and ATws_4_1G17300 and ATws_4_1G37200 and ATws_4_1G38120 and ATws_4_1G51380 and ATws_4_2G20060 and ATws_4_2G45300 and ATws_4_3G25280 and ATws_4_4G13370 and ATws_4_4G22270 and ATws_4_5G62380

440. photosystem I (PSI_h_EXP_35), EC 1.97.1.12
   Oxidized ferredoxin + Photon + Reduced plastocyanin + 0.00905254 prot_G00189 + 0.00779213 prot_G00245 + 0.0144818 prot_G00360 + 0.0102082 prot_G00368 + 0.0110293 prot_G00473 + 0.00902096 prot_G00514 + 0.00904034 prot_G00940 + 0.01352 prot_G00948 + 0.0137037 prot_G01024 + 0.0110085 prot_G01202 + 0.0500043 prot_G01558 + 0.0496691 prot_G01578 + 0.00296727 prot_P56768 + 0.00359532 prot_P56769 + 0.00648722 prot_P62090 → Reduced ferredoxin + Oxidized plastocyanin  (chloroplast)
   Genes: ATws_4_CG10260 and ATws_4_CG10270 and AtCg00510 and AtCg00630 and AtCg01060 and ATws_4_1G17300 and ATws_4_1G37200 and ATws_4_1G38120 and ATws_4_1G51380 and ATws_4_2G20060 and ATws_4_2G45300 and ATws_4_3G25280 and ATws_4_4G13370 and ATws_4_4G22270 and ATws_4_5G62380